Cofactor and Prosthetic Group Biosynthesis in Vibrio natriegens
Subsystem of Vibrio-natriegens-CCUG16371-LB-M9 (27410/27410-2020-group-project-group-7_vibrio-natriegens), a genome-scale metabolic model of Vibrio natriegens. It holds 170 reactions and 177 genes.
The model file names no subsystems; reactions are grouped by the subsystem or pathway that their identifiers have in BiGG, VMH, KEGG or MetaCyc, so a group may be only a fragment of its pathway.

reaction | equation | compartment | EC | gene rule | PMID
4-amino-4-deoxychorismate synthase | Chorismate + L-Glutamine => 4-amino-4-deoxychorismate + L-Glutamate | cytosol | 2.6.1.85 | WP_014233193.1 or WP_065302573.1 or (WP_014233193.1 and WP_065302573.1) | -
4-aminobenzoate synthase | 4-amino-4-deoxychorismate => 4-Aminobenzoate + H+ + Pyruvate | cytosol | 4.1.3.38 | WP_065297082.1 or WP_065299937.1 | -
Dihydropteroate synthase | 4-Aminobenzoate + 6-hydroxymethyl-dihydropterin pyrophosphate => Dihydropteroate + Diphosphate | cytosol | 2.5.1.15 | WP_065302837.1 | -
Dihydrofolate synthase | ATP + Dihydropteroate + L-Glutamate => ADP + 7,8-Dihydrofolate + H+ + Phosphate | cytosol | 6.3.2.17 | WP_065302713.1 | -
Dihydrofolate reductase | 7,8-Dihydrofolate + H+ + Nicotinamide adenine dinucleotide phosphate - reduced <=> Nicotinamide adenine dinucleotide phosphate + 5,6,7,8-Tetrahydrofolate | cytosol | 1.5.1.3 | WP_014230714.1 | -
1-deoxy-D-xylulose 5-phosphate synthase | Glyceraldehyde 3-phosphate + H+ + Pyruvate => CO2 + 1-deoxy-D-xylulose 5-phosphate | cytosol | 2.2.1.7 | WP_065302038.1 | -
1-deoxy-D-xylulose reductoisomerase | 1-deoxy-D-xylulose 5-phosphate + H+ + Nicotinamide adenine dinucleotide phosphate - reduced => 2-C-methyl-D-erythritol 4-phosphate + Nicotinamide adenine dinucleotide phosphate | cytosol | 1.1.1.267 | WP_065302773.1 | -
2-C-methyl-D-erythritol 4-phosphate cytidylyltransferase | 2-C-methyl-D-erythritol 4-phosphate + CTP + H+ => 4-(cytidine 5'-diphospho)-2-C-methyl-D-erythritol + Diphosphate | cytosol | 2.7.7.60 | WP_014232983.1 | -
4-(cytidine 5'-diphospho)-2-C-methyl-D-erythritol kinase | 4-(cytidine 5'-diphospho)-2-C-methyl-D-erythritol + ATP => 2-phospho-4-(cytidine 5'-diphospho)-2-C-methyl-D-erythritol + ADP + H+ | cytosol | 2.7.1.148 | WP_167351912.1 | -
2-C-methyl-D-erythritol 2,4-cyclodiphosphate synthase | 2-phospho-4-(cytidine 5'-diphospho)-2-C-methyl-D-erythritol => 2-C-methyl-D-erythritol 2,4-cyclodiphosphate + CMP | cytosol | 4.6.1.12 | WP_014232982.1 | -
2C-methyl-D-erythritol 2,4 cyclodiphosphate dehydratase | 2-C-methyl-D-erythritol 2,4-cyclodiphosphate + Nicotinamide adenine dinucleotide - reduced => 1-hydroxy-2-methyl-2-(E)-butenyl 4-diphosphate + H2O + Nicotinamide adenine dinucleotide | cytosol | - | WP_014230940.1 or WP_014233608.1 | -
1-hydroxy-2-methyl-2-(E)-butenyl 4-diphosphate reductase (dmpp) | H+ + 1-hydroxy-2-methyl-2-(E)-butenyl 4-diphosphate + Nicotinamide adenine dinucleotide - reduced => Dimethylallyl diphosphate + H2O + Nicotinamide adenine dinucleotide | cytosol | 1.17.1.2 | WP_020335931.1 or WP_065302631.1 | -
Dimethylallyltranstransferase | Dimethylallyl diphosphate + Isopentenyl diphosphate => Geranyl diphosphate + Diphosphate | cytosol | 2.5.1.1 | WP_065302039.1 | -
Geranyltranstransferase | Geranyl diphosphate + Isopentenyl diphosphate => Farnesyl diphosphate + Diphosphate | cytosol | 2.5.1.10 | WP_065302039.1 | -
Heme O synthase | Farnesyl diphosphate + H2O + Protoheme => Heme O + Diphosphate | cytosol | 2.5.1.- | WP_065303702.1 or WP_065303849.1 | -
Octaprenyl pyrophosphate synthase | Farnesyl diphosphate + 5 Isopentenyl diphosphate => All-trans-Octaprenyl diphosphate + 5 Diphosphate | cytosol | 2.5.1.90 | WP_014230710.1 | -
1,4-dihydroxy-2-naphthoate octaprenyltransferase | 1,4-Dihydroxy-2-naphthoate + All-trans-Octaprenyl diphosphate => 2-Demethylmenaquinone 8 + CO2 + H+ + Diphosphate | cytosol | - | WP_014230656.1 | -
S-adenosylmethione:2-demethylmenaquinone methyltransferase | 2-Demethylmenaquinone 8 + S-Adenosyl-L-methionine => S-Adenosyl-L-homocysteine + H+ + Menaquinone 8 | cytosol | - | WP_014230655.1 or WP_014235069.1 or WP_065296104.1 | -
L-aspartate oxidase | L-Aspartate + Menaquinone 8 => H+ + Iminoaspartate + Menaquinol 8 | cytosol | - | WP_014233002.1 | -
Quinolinate synthase | Dihydroxyacetone phosphate + Iminoaspartate => 2 H2O + Phosphate + Quinolinate | cytosol | 2.5.1.72 | WP_020332896.1 | -
Nicotinate-nucleotide diphosphorylase (carboxylating) | 2 H+ + 5-Phospho-alpha-D-ribose 1-diphosphate + Quinolinate => CO2 + Nicotinate D-ribonucleotide + Diphosphate | cytosol | 2.4.2.19 | WP_065302863.1 | -
1,4-dihydroxy-2-naphthoate octaprenyltransferase | 1,4-Dihydroxy-2-naphthoate + H+ + All-trans-Octaprenyl diphosphate => 2-Demethylmenaquinol 8 + CO2 + Diphosphate | cytosol | 2.5.1.74 | WP_014230656.1 or WP_065301908.1 | -
S-adenosylmethione:2-demthylmenaquinole methyltransferase (menaquinone 8) | 2-Demethylmenaquinol 8 + S-Adenosyl-L-methionine => S-Adenosyl-L-homocysteine + H+ + Menaquinol 8 | cytosol | 2.1.1.163 | WP_065296104.1 | -
Hydroxybenzoate octaprenyltransferase | 4-Hydroxybenzoate + All-trans-Octaprenyl diphosphate => 3-Octaprenyl-4-hydroxybenzoate + Diphosphate | cytosol | 2.5.1.39 | WP_065297520.1 | -
Octaprenyl-hydroxybenzoate decarboxylase | 3-Octaprenyl-4-hydroxybenzoate + H+ => 2-Octaprenylphenol + CO2 | cytosol | 4.1.1.98 | WP_065303016.1 | -
2-Octaprenylphenol hydroxylase | 2-Octaprenylphenol + 0.5 O2 => 2-Octaprenyl-6-hydroxyphenol | cytosol | - | WP_065296106.1 | -
Undecaprenyl diphosphate synthase | Farnesyl diphosphate + 8 Isopentenyl diphosphate => 8 Diphosphate + Undecaprenyl diphosphate | cytosol | 2.5.1, 2.5.1.31, 2.5.1. | WP_014232761.1 | -
Isopentenyl-diphosphate D-isomerase | Isopentenyl diphosphate <=> Dimethylallyl diphosphate | cytosol | 5.3.3.2 | WP_065297896.1 | -
1-hydroxy-2-methyl-2-(E)-butenyl 4-diphosphate reductase (ipdp) | H+ + 1-hydroxy-2-methyl-2-(E)-butenyl 4-diphosphate + Nicotinamide adenine dinucleotide - reduced => H2O + Isopentenyl diphosphate + Nicotinamide adenine dinucleotide | cytosol | 1.17.1.2 | WP_020335931.1 or WP_065302631.1 | -
2C-methyl-D-erythritol 2,4 cyclodiphosphate dehydratase | 2-C-methyl-D-erythritol 2,4-cyclodiphosphate + 2 Flavodoxin reduced + H+ => 2 Flavodoxin semi oxidized + 1-hydroxy-2-methyl-2-(E)-butenyl 4-diphosphate + H2O | cytosol | - | (WP_014230940.1 and WP_014231139.1) or (WP_014230940.1 and WP_065301973.1) | -
Pyridoxine 5'-phosphate synthase | 1-deoxy-D-xylulose 5-phosphate + Nicotinamide adenine dinucleotide + O-Phospho-4-hydroxy-L-threonine => CO2 + H+ + 2 H2O + Nicotinamide adenine dinucleotide - reduced + Pyridoxine 5'-phosphate + Phosphate | cytosol | - | WP_065299089.1 or (WP_014232992.1 and WP_065299089.1) | -
Pyridoxine 5'-phosphate oxidase | O2 + Pyridoxine 5'-phosphate => Hydrogen peroxide + Pyridoxal 5'-phosphate | cytosol | 1.4.3.5 | WP_014235106.1 or WP_065303370.1 | -
D-alanine transaminase | D-Alanine + Pyridoxal 5'-phosphate => Pyridoxamine 5'-phosphate + Pyruvate | cytosol | - | WP_014231041.1 or WP_065303555.1 or (WP_014231041.1 and WP_065303555.1) | -
Pyridoxamine 5'-phosphate oxidase | H2O + O2 + Pyridoxamine 5'-phosphate => Hydrogen peroxide + Ammonium + Pyridoxal 5'-phosphate | cytosol | 1.4.3.5 | WP_014235106.1 or WP_065303370.1 | -
Alanine transaminase | L-Alanine + Pyridoxal 5'-phosphate => Pyridoxamine 5'-phosphate + Pyruvate | cytosol | - | WP_014231041.1 or WP_065303555.1 or (WP_014231041.1 and WP_065303555.1) | -
Pyridoxal 5-phosphate phosphatase | H2O + Pyridoxal 5'-phosphate => Phosphate + Pyridoxal | cytosol | 3.1.3.74 | WP_065296869.1 or WP_065297529.1 or WP_065303992.1 | -
Pyridoxal kinase | ATP + Pyridoxal => ADP + H+ + Pyridoxal 5'-phosphate | cytosol | 2.7.1.35 | WP_065303992.1 | -
Pyridoxine 5-phosphate phosphatase | H2O + Pyridoxine 5'-phosphate => Phosphate + Pyridoxine | cytosol | 3.1.3.74 | WP_065303992.1 | -
Pyridoxine kinase | ATP + Pyridoxine => ADP + H+ + Pyridoxine 5'-phosphate | cytosol | 2.7.1.35 | WP_065303992.1 | -
Thiazole phosphate synthesis | ATP + L-Cysteine + 1-deoxy-D-xylulose 5-phosphate + L-Tyrosine => 4-Methyl-5-(2-phosphoethyl)-thiazole + L-Alanine + AMP + CO2 + H+ + H2O + Diphosphate + 4-Hydroxy-benzyl alcohol | cytosol | - | WP_020333701.1 or WP_065302797.1 or (WP_014231378.1 and WP_065302652.1) or (WP_014230929.1 and WP_024372573.1 and WP_065302040.1 and WP_065303029.1) or (WP_014230929.1 and WP_024372573.1 and WP_065303029.1 and WP_065303115.1) or (WP_014230929.1 and WP_024372573.1 and WP_065302040.1 and WP_065303029.1 and WP_065303030.1) or (WP_014230929.1 and WP_024372573.1 and WP_065302040.1 and WP_065303029.1 and WP_065303115.1) or (WP_014230929.1 and WP_024372573.1 and WP_065303029.1 and WP_065303030.1 and WP_065303115.1) or (WP_014232806.1 and WP_024372573.1 and WP_065302040.1 and WP_065303029.1 and WP_065303115.1) or (WP_014230929.1 and WP_024372573.1 and WP_065302040.1 and WP_065303029.1 and WP_065303030.1 and WP_065303115.1) | -
Thiamine-phosphate diphosphorylase | 2-Methyl-4-amino-5-hydroxymethylpyrimidine diphosphate + 4-Methyl-5-(2-phosphoethyl)-thiazole + H+ => Diphosphate + Thiamin monophosphate | cytosol | 2.5.1.3 | WP_020335114.1 or WP_065303031.1 or WP_065303216.1 | -
Thiamine-phosphate kinase | ATP + Thiamin monophosphate => ADP + Thiamine diphosphate | cytosol | 2.7.4.16 | WP_020333701.1 or WP_065302040.1 | -
2-oxoglutarate decarboxylase | 2-Oxoglutarate + H+ + Thiamine diphosphate => CO2 + Succinate semialdehyde-thiamin diphosphate anion | cytosol | 4.1.1.71 | WP_065302119.1 | -
2-succinyl-6-hydroxy-2,4-cyclohexadiene 1-carboxylate synthase | Isochorismate + Succinate semialdehyde-thiamin diphosphate anion => 2-Succinyl-6-hydroxy-2,4-cyclohexadiene-1-carboxylate + Pyruvate + Thiamine diphosphate | cytosol | - | WP_065302119.1 | -
O-succinylbenzoate-CoA synthase | 2-Succinyl-6-hydroxy-2,4-cyclohexadiene-1-carboxylate => H2O + O-Succinylbenzoate | cytosol | 4.2.1.113 | WP_020336155.1 | -
O-succinylbenzoate-CoA ligase | ATP + Coenzyme A + O-Succinylbenzoate => AMP + Diphosphate + O-Succinylbenzoyl-CoA | cytosol | 6.2.1.26 | WP_065302121.1 | -
1,4-dihydroxy-2-napthoyl-CoA synthase | H+ + O-Succinylbenzoyl-CoA => 1,4-dihydroxy-2-napthoyl-CoA + H2O | cytosol | - | WP_014231234.1 | -
1,4-dihydroxy-2-napthoyl-CoA thioesterase | 1,4-dihydroxy-2-napthoyl-CoA + H2O => Coenzyme A + 1,4-Dihydroxy-2-naphthoate + H+ | cytosol | - | WP_014231359.1 | -
Naphthoate synthase | O-Succinylbenzoyl-CoA => Coenzyme A + 1,4-Dihydroxy-2-naphthoate | cytosol | 4.1.3.36 | WP_014231234.1 or WP_014233705.1 | -
Thiazole phosphate synthesis | ATP + Dehydroglycine + 1-deoxy-D-xylulose 5-phosphate + H+ + IscS with bound sulfur + Nicotinamide adenine dinucleotide phosphate - reduced => 4-Methyl-5-(2-phosphoethyl)-thiazole + AMP + CO2 + 2 H2O + IscS sulfur acceptor protein + Nicotinamide adenine dinucleotide phosphate + Diphosphate | cytosol | - | WP_014234012.1 or (WP_014230929.1 and WP_065302040.1 and WP_065303029.1) or (WP_014230929.1 and WP_065303029.1 and WP_065303115.1) or (WP_014230929.1 and WP_065302040.1 and WP_065303029.1 and WP_065303030.1) or (WP_014230929.1 and WP_065302040.1 and WP_065303029.1 and WP_065303115.1) or (WP_014230929.1 and WP_065303029.1 and WP_065303030.1 and WP_065303115.1) or (WP_014230929.1 and WP_065302040.1 and WP_065303029.1 and WP_065303030.1 and WP_065303115.1) | -
ISC Cysteine desulfuration | L-Cysteine + IscS sulfur acceptor protein => L-Alanine + IscS with bound sulfur | cytosol | - | WP_014230929.1 or WP_014234012.1 | -
ISC [2Fe-2S] regeneration | [2Fe-1S] desulfurated iron-sulfur cluster + IscS with bound sulfur + IscU scaffold protein => 4 H+ + IscS sulfur acceptor protein + IscU with bound [2Fe-2S] cluster | cytosol | - | WP_065303477.1 or (WP_014230929.1 and WP_014230930.1) or (WP_014234012.1 and WP_065303477.1) | -
ISC [2Fe-2S] Synthesis II | Flavin adenine dinucleotide reduced + 2 Fe2+ + 2 IscS with bound sulfur + IscU with bound [2Fe-2S] cluster => Flavin adenine dinucleotide oxidized + 6 H+ + 2 IscS sulfur acceptor protein + IscU with two bound [2Fe-2S] clusters | cytosol | - | WP_065303477.1 or (WP_014234012.1 and WP_065303477.1) or (WP_014230929.1 and WP_014230930.1 and WP_065303013.1) | -
ISC [4Fe-4S] Reduction | Flavin adenine dinucleotide reduced + 2 H+ + IscU with two bound [2Fe-2S] clusters => Flavin adenine dinucleotide oxidized + IscU with bound [4Fe-4S] cluster | cytosol | - | WP_014230930.1 or WP_065303477.1 or (WP_014234012.1 and WP_065303477.1) | -
ISC [4Fe-4S] Transfer | 4 H+ + IscU with bound [4Fe-4S] cluster => [4Fe-4S] iron-sulfur cluster + IscU scaffold protein | cytosol | - | WP_065303477.1 or (WP_014230930.1 and WP_014230931.1) or (WP_014234012.1 and WP_065303477.1) | -
Lipoate synthase | [4Fe-4S] iron-sulfur cluster + 2 S-Adenosyl-L-methionine + H+ + Nicotinamide adenine dinucleotide + Octanoate (protein bound) => [2Fe-2S] iron-sulfur cluster + 2 5'-Deoxyadenosine + 2 Fe2+ + Lipoate (protein bound) + 2 L-Methionine + Nicotinamide adenine dinucleotide - reduced | cytosol | - | WP_014231042.1 | -
Biotin synthase | [2Fe-2S] iron-sulfur cluster + S-Adenosyl-L-methionine + Dethiobiotin => [2Fe-1S] desulfurated iron-sulfur cluster + Biotin + 5'-Deoxyadenosine + H+ + L-Methionine | cytosol | - | WP_014231463.1 | -
SUF [2Fe-2S] regeneration | [2Fe-1S] desulfurated iron-sulfur cluster + ATP + H2O + SufBCD scaffold complex + SufSE with bound sulfur => ADP + 5 H+ + Phosphate + SufBCD with bound [2Fe-2S] cluster + SufSE sulfur acceptor complex | cytosol | - | WP_065302796.1 or (WP_065302795.1 and WP_065302796.1) | -
SUF [2Fe-2S] Transfer | 4 H+ + SufBCD with bound [2Fe-2S] cluster => [2Fe-2S] iron-sulfur cluster + SufBCD scaffold complex | cytosol | - | - | -
SUF Cysteine desulfuration | L-Cysteine + SufSE sulfur acceptor complex => L-Alanine + SufSE with bound sulfur | cytosol | - | WP_065302796.1 or (WP_065302795.1 and WP_065302796.1) | -
Biotin synthase | Dethiobiotin + 2 Sulfur <=> Biotin + Hydrogen sulfide | cytosol | 2.8.1.6 | - | -
5'-deoxyadenosine nuclosidase | 5'-Deoxyadenosine + H2O => 5'-deoxyribose + Adenine | cytosol | - | WP_014230819.1 | -
Ferrochelatase | Fe2+ + Protoporphyrin => 2 H+ + Protoheme | cytosol | 4.99.1.1 | WP_065302080.1 | -
Sirohydrochlorin ferrochelatase | Fe2+ + Sirohydrochlorin => 3 H+ + Siroheme | cytosol | 4.99.1.4 | WP_014230680.1 or WP_065303567.1 | -
ISC [2Fe-2S] Transfer | 4 H+ + IscU with bound [2Fe-2S] cluster => [2Fe-2S] iron-sulfur cluster + IscU scaffold protein | cytosol | - | WP_065303477.1 or (WP_014230930.1 and WP_014230931.1) or (WP_014234012.1 and WP_065303477.1) | -
MoaD sulfuration (nadh, assumed) | IscS with bound sulfur + MoaD Protein with bound AMP + Nicotinamide adenine dinucleotide - reduced => AMP + IscS sulfur acceptor protein + MoaD Protein with thiocarboxylate + Nicotinamide adenine dinucleotide | cytosol | - | WP_014234012.1 or (WP_014230929.1 and WP_020335669.1) | -
Molybdopterin synthase | Cyclic pyranopterin monophosphate + Cu2+ + 2 MoaD Protein with thiocarboxylate => 5 H+ + 2 MoaD Protein with carboxylate + Molybdopterin | cytosol | - | WP_020335667.1 and WP_020335669.1 | -
Molybdopterin synthase sulfurylase | ATP + H+ + MoaD Protein with carboxylate => MoaD Protein with bound AMP + Diphosphate | cytosol | - | WP_065302797.1 or WP_065303365.1 | -
Molybdopterin adenylyltransferase | ATP + H+ + Molybdopterin => Adenylated molybdopterin + Diphosphate | cytosol | 2.7.7.75 | WP_014232531.1 | -
Bis-molybdenum cofactor synthase | Molybdenum cofactor + Adenylated molybdopterin => AMP + Bis-molybdenum cofactor + Cu2+ | cytosol | - | WP_065303366.1 | -
Bis-molybdopterin guanine dinucleotide synthase (single GDP) | Bis-molybdenum cofactor + GTP + H+ => Bis-molybdopterin mono-guanine dinucleotide + Diphosphate | cytosol | - | WP_065296822.1 or WP_065302507.1 | -
Bis-molybdopterin guanine dinucleotide synthase | Bis-molybdopterin mono-guanine dinucleotide + GTP + H+ => Bis-molybdopterin guanine dinucleotide + Diphosphate | cytosol | - | WP_065296822.1 or WP_065302507.1 | -
Molybdenum cofactor synthase | 2 H+ + Molybdate + Adenylated molybdopterin => AMP + Cu2+ + H2O + Molybdenum cofactor | cytosol | - | WP_065303366.1 | -
Gamma-glutamylcysteine synthetase | ATP + L-Cysteine + L-Glutamate => ADP + Gamma-L-Glutamyl-L-cysteine + H+ + Phosphate | cytosol | 6.3.2.2 | WP_065300190.1 | -
Glutathione synthetase | ATP + Gamma-L-Glutamyl-L-cysteine + Glycine => ADP + Reduced glutathione + H+ + Phosphate | cytosol | 6.3.2.3 | WP_065302894.1 | -
Formaldehyde glutathione ligase (spontaneous) | Formaldehyde + Reduced glutathione <=> Hydroxymethylglutathione | cytosol | 4.4.1.22 | none (spontaneous) | -
Formaldehyde dehydrogenase | Hydroxymethylglutathione + Nicotinamide adenine dinucleotide <=> S-Formylglutathione + H+ + Nicotinamide adenine dinucleotide - reduced | cytosol | 1.1.1, 1.1.1.284 | WP_020335086.1 | -
S-Formylglutathione hydralase | S-Formylglutathione + H2O => Formate + Reduced glutathione + H+ | cytosol | 3.1.2.12 | WP_065300639.1 | -
Glutathione oxidoreductase | Oxidized glutathione + H+ + Nicotinamide adenine dinucleotide phosphate - reduced <=> 2 Reduced glutathione + Nicotinamide adenine dinucleotide phosphate | cytosol | 1.8.1.7 | WP_020336250.1 | -
Glutamyl-tRNA synthetase | ATP + L-Glutamate + TRNA (Glu) => AMP + L-Glutamyl-tRNA(Glu) + Diphosphate | cytosol | 6.1.1.24 | WP_065302061.1 or WP_065302858.1 | -
Glutamyl-tRNA reductase | L-Glutamyl-tRNA(Glu) + H+ + Nicotinamide adenine dinucleotide phosphate - reduced => L-Glutamate 1-semialdehyde + Nicotinamide adenine dinucleotide phosphate + TRNA (Glu) | cytosol | 1.2.1.70 | WP_020333322.1 | -
Glutamate-1-semialdehyde aminotransferase | L-Glutamate 1-semialdehyde <=> 5-Amino-4-oxopentanoate | cytosol | 5.4.3.8 | WP_014232904.1 | -
Porphobilinogen synthase | 2 5-Amino-4-oxopentanoate => H+ + 2 H2O + Porphobilinogen | cytosol | 4.2.1.24 | WP_031779279.1 | -
Hydroxymethylbilane synthase | H2O + 4 Porphobilinogen => Hydroxymethylbilane + 4 Ammonium | cytosol | 4.3.1.8 | WP_065303014.1 | -
Uroporphyrinogen-III synthase | Hydroxymethylbilane => H2O + Uroporphyrinogen III | cytosol | 4.2.1.75 | WP_014233341.1 | -
Uroporphyrinogen methyltransferase | 2 S-Adenosyl-L-methionine + Uroporphyrinogen III => 2 S-Adenosyl-L-homocysteine + Dihydrosirohydrochlorin + H+ | cytosol | 2.1.1.107 | WP_014230680.1 or WP_014233342.1 or WP_065303567.1 | -
Sirohydrochlorin dehydrogenase (NAD) | Dihydrosirohydrochlorin + Nicotinamide adenine dinucleotide => H+ + Nicotinamide adenine dinucleotide - reduced + Sirohydrochlorin | cytosol | 1.3.1.76 | WP_014230680.1 or WP_065303567.1 | -
Uroporphyrinogen decarboxylase (uroporphyrinogen III) | 4 H+ + Uroporphyrinogen III => 4 CO2 + Coproporphyrinogen III | cytosol | 4.1.1.37 | WP_020334704.1 | -
Coproporphyrinogen oxidase (O2 required) | Coproporphyrinogen III + 2 H+ + O2 => 2 CO2 + 2 H2O + Protoporphyrinogen IX | cytosol | 1.3.3.3 | WP_020333539.1 | -
Protoporphyrinogen oxidase (aerobic) | 1.5 O2 + Protoporphyrinogen IX => 3 H2O + Protoporphyrin | cytosol | 1.3.3.4 | WP_065301793.1 or WP_065302054.1 | -
Protoporphyrinogen oxidase (anaerobic) | 3 Fumarate + Protoporphyrinogen IX => Protoporphyrin + 3 Succinate | cytosol | 1.3.3.4 | WP_065301793.1 | -
Oxygen Independent coproporphyrinogen-III oxidase | 2 S-Adenosyl-L-methionine + Coproporphyrinogen III => 2 CO2 + 2 5'-Deoxyadenosine + 2 L-Methionine + Protoporphyrinogen IX | cytosol | 1.3.99.22 | WP_065301824.1 or WP_065303111.1 | -
O-Phospho-4-hydroxy-L-threonine:2-oxoglutarate aminotransferase | L-Glutamate + 2-Oxo-3-hydroxy-4-phosphobutanoate <=> 2-Oxoglutarate + O-Phospho-4-hydroxy-L-threonine | cytosol | 2.6.1.52 | WP_065302230.1 | -
2-succinyl-5-enolpyruvyl-6-hydroxy-3-cyclohexene-1-carboxylate synthase | 2-Oxoglutarate + H+ + Isochorismate => 2-succinyl-5-enolpyruvyl-6-hydroxy-3-cyclohexene-1-carboxylate + CO2 | cytosol | 2.2.1.9 | WP_065302119.1 | -
2-succinyl-6-hydroxy-2,4-cyclohexadiene 1-carboxylate synthase | 2-succinyl-5-enolpyruvyl-6-hydroxy-3-cyclohexene-1-carboxylate => 2-Succinyl-6-hydroxy-2,4-cyclohexadiene-1-carboxylate + Pyruvate | cytosol | 4.2.99.20 | WP_065302120.1 | -
4-Hydroxy-L-threonine synthase | H2O + O-Phospho-4-hydroxy-L-threonine => 4-Hydroxy-L-threonine + Phosphate | cytosol | 4.2.3.1 | WP_065301969.1 | -
4-Hydroxy-L-threonine kinase | 4-Hydroxy-L-threonine + ATP => ADP + H+ + O-Phospho-4-hydroxy-L-threonine | cytosol | 2.7.1 | WP_014230833.1 | -
4-amino-2-methyl-5-phosphomethylpyrimidine synthetase | 5-amino-1-(5-phospho-D-ribosyl)imidazole + H2O => 4-Amino-2-methyl-5-phosphomethylpyrimidine + 2 Formate + 4 H+ | cytosol | - | WP_020333407.1 | -
Phosphomethylpyrimidine kinase | 4-Amino-2-methyl-5-phosphomethylpyrimidine + ATP => 2-Methyl-4-amino-5-hydroxymethylpyrimidine diphosphate + ADP | cytosol | 2.7.4.7 | WP_020335114.1 | -
2-Methyl-4-amino-5-hydroxymethylpyrimidine diphosphatase | 2-Methyl-4-amino-5-hydroxymethylpyrimidine diphosphate + H2O => 4-Amino-2-methyl-5-phosphomethylpyrimidine + H+ + Phosphate | cytosol | - | WP_065296869.1 | -
4-amino-2-methyl-5-phosphomethylpyrimidine synthetase | 5-amino-1-(5-phospho-D-ribosyl)imidazole + H2O + Nicotinamide adenine dinucleotide => 4-Amino-2-methyl-5-phosphomethylpyrimidine + 2 Formate + 3 H+ + Nicotinamide adenine dinucleotide - reduced | cytosol | - | WP_020333407.1 | -
Aspartate 1-decarboxylase | L-Aspartate + H+ => Beta-Alanine + CO2 | cytosol | 4.1.1.15 | WP_065296693.1 | -
Pantothenate synthase | Beta-Alanine + ATP + (R)-Pantoate => AMP + H+ + (R)-Pantothenate + Diphosphate | cytosol | 6.3.2.1 | WP_065302859.1 | -
Pantothenate kinase | ATP + (R)-Pantothenate => D-4'-Phosphopantothenate + ADP + H+ | cytosol | 2.7.1.33 | WP_065297508.1 | -
Phosphopantothenate-cysteine ligase | D-4'-Phosphopantothenate + CTP + L-Cysteine => N-((R)-4-Phosphopantothenoyl)-L-cysteine + CMP + H+ + Diphosphate | cytosol | 6.3.2.5 | WP_065301838.1 | -
Phosphopantothenoylcysteine decarboxylase | N-((R)-4-Phosphopantothenoyl)-L-cysteine + H+ => CO2 + Pantetheine 4'-phosphate | cytosol | 4.1.1.36 | WP_065301838.1 | -
Pantetheine-phosphate adenylyltransferase | ATP + H+ + Pantetheine 4'-phosphate => Dephospho-CoA + Diphosphate | cytosol | 2.7.7.3 | WP_065301843.1 | -
Dephospho-CoA kinase | ATP + Dephospho-CoA => ADP + Coenzyme A + H+ | cytosol | 2.7.1.24 | WP_065302868.1 | -
L-aspartate oxidase | L-Aspartate + Ubiquinone-8 => H+ + Iminoaspartate + Ubiquinol-8 | cytosol | - | WP_014233002.1 | -
L-aspartate oxidase | L-Aspartate + Fumarate => H+ + Iminoaspartate + Succinate | cytosol | 1.5.99 | WP_014233002.1 | -
L-aspartate oxidase | L-Aspartate + O2 => H+ + Hydrogen peroxide + Iminoaspartate | cytosol | 1.4.3.16 | WP_014233002.1 | -
Biotin synthase (ala-L producing) | L-Cysteine + Dethiobiotin => L-Alanine + Biotin + 2 H+ | cytosol | - | WP_014231463.1 | -
Biotin synthase | S-Adenosyl-L-methionine + Dethiobiotin + Sulfur => Biotin + 5'-Deoxyadenosine + H+ + L-Methionine | cytosol | 2.8.1.6 | WP_014231463.1 | -
Cobinamide adenyltransferase | ATP + Cobinamide + H+ <=> Adenosyl cobinamide + Inorganic triphosphate | cytosol | 2.5.1.17 | WP_014232502.1 | -
Cob(I)alamin adenosyltransferase | ATP + Cob(I)alamin + H+ <=> Adenosylcobalamin + Inorganic triphosphate | cytosol | 2.5.1.17 | WP_014232502.1 | -
Cobinamide adenyltransferase | ATP + Cobinamide + H2O => Adenosyl cobinamide + Phosphate + Diphosphate | cytosol | - | WP_014232502.1 | -
Cob(I)alamin adenosyltransferase | ATP + Cob(I)alamin + H2O => Adenosylcobalamin + Phosphate + Diphosphate | cytosol | 2.5.1.17 | WP_014232502.1 | -
Chorismate pyruvate lyase | Chorismate => 4-Hydroxybenzoate + Pyruvate | cytosol | 4.1.3.40 | WP_020334038.1 | -
Cyclic pyranopterin monophosphate synthase | GTP + H2O => Cyclic pyranopterin monophosphate + Diphosphate | cytosol | 4.1.99.18 | WP_014232530.1 and WP_065303095.1 | -
3,4-Dihydroxy-2-butanone-4-phosphate synthase | D-Ribulose 5-phosphate => 3,4-dihydroxy-2-butanone 4-phosphate + Formate + H+ | cytosol | 4.1.99.12 | WP_014231011.1 or WP_014233750.1 or WP_020335545.1 | -
Riboflavin synthase | 4-(1-D-Ribitylamino)-5-aminouracil + 3,4-dihydroxy-2-butanone 4-phosphate => 6,7-Dimethyl-8-(1-D-ribityl)lumazine + 2 H2O + Phosphate | cytosol | 2.5.1.78 | WP_014231012.1 or WP_065296816.1 | -
Riboflavin synthase | 2 6,7-Dimethyl-8-(1-D-ribityl)lumazine => 4-(1-D-Ribitylamino)-5-aminouracil + Riboflavin | cytosol | 2.5.1.9 | WP_014231012.1 or WP_020333699.1 | -
Flavin reductase | H+ + Nicotinamide adenine dinucleotide phosphate - reduced + Riboflavin => Nicotinamide adenine dinucleotide phosphate + Reduced riboflavin | cytosol | 1.5.1.41 | WP_014233129.1 or WP_014233344.1 or (WP_014233128.1 and WP_014233129.1) | -
Flavin reductase (NAD) | H+ + Nicotinamide adenine dinucleotide - reduced + Riboflavin => Nicotinamide adenine dinucleotide + Reduced riboflavin | cytosol | 1.5.1.41 | WP_014233344.1 | -
Riboflavin kinase | ATP + Riboflavin => ADP + FMN + H+ | cytosol | 2.7.1.26 | WP_014230866.1 or WP_065303786.1 | -
FMN adenylyltransferase | ATP + FMN + H+ => Flavin adenine dinucleotide oxidized + Diphosphate | cytosol | 2.7.7.2 | WP_014230866.1 | -
FMN reductase | FMN + H+ + Nicotinamide adenine dinucleotide - reduced => Reduced FMN + Nicotinamide adenine dinucleotide | cytosol | 1.5.1.42 | WP_014233344.1 or WP_014233684.1 or WP_065303373.1 | -
FMN reductase | FMN + H+ + Nicotinamide adenine dinucleotide phosphate - reduced => Reduced FMN + Nicotinamide adenine dinucleotide phosphate | cytosol | 1.5.1.39 | WP_014233129.1 or WP_014233344.1 or WP_014233684.1 or (WP_014233128.1 and WP_014233129.1) | -
Erythrose 4-phosphate dehydrogenase | D-Erythrose 4-phosphate + H2O + Nicotinamide adenine dinucleotide <=> 4-Phospho-D-erythronate + 2 H+ + Nicotinamide adenine dinucleotide - reduced | cytosol | 1.2.1.72 | WP_014232584.1 or WP_014233020.1 or WP_065303006.1 | -
Erythronate 4-phosphate (4per) dehydrogenase | 4-Phospho-D-erythronate + Nicotinamide adenine dinucleotide <=> H+ + Nicotinamide adenine dinucleotide - reduced + 2-Oxo-3-hydroxy-4-phosphobutanoate | cytosol | 1.1.1.290 | WP_065302716.1 | -
FAD reductase | Flavin adenine dinucleotide oxidized + H+ + Nicotinamide adenine dinucleotide - reduced => Flavin adenine dinucleotide reduced + Nicotinamide adenine dinucleotide | cytosol | 1.5.1.45 | WP_014233344.1 | -
FAD reductase | Flavin adenine dinucleotide oxidized + H+ + Nicotinamide adenine dinucleotide phosphate - reduced => Flavin adenine dinucleotide reduced + Nicotinamide adenine dinucleotide phosphate | cytosol | 1.5.1.45 | WP_014233129.1 or (WP_014233128.1 and WP_014233129.1) | -
Fe(III) reduction | Flavin adenine dinucleotide reduced + 2 Fe3+ => Flavin adenine dinucleotide oxidized + 2 Fe2+ + 2 H+ | cytosol | - | WP_014233344.1 | -
GDP diphosphokinase | ATP + GDP => AMP + H+ + Guanosine 3',5'-bis(diphosphate) | cytosol | 2.7.6.5 | WP_014230559.1 or WP_014232988.1 | -
Guanosine-3',5'-bis(diphosphate) 3'-diphosphatase | H2O + Guanosine 3',5'-bis(diphosphate) => GDP + Diphosphate | cytosol | 3.1.7.2 | WP_014230559.1 | -
Glutathione hydralase (periplasmic) | Reduced glutathione + H2O => Cys-Gly + L-Glutamate | periplasm | 3.4.19, 3.4.19.13 | WP_065302552.1 | -
GTP cyclohydrolase I | GTP + H2O => 2-Amino-4-hydroxy-6-(erythro-1,2,3-trihydroxypropyl)dihydropteridine triphosphate + Formate + H+ | cytosol | 3.5.4.16 | WP_014233818.1 | -
Dihydroneopterin triphosphate pyrophosphatase | 2-Amino-4-hydroxy-6-(erythro-1,2,3-trihydroxypropyl)dihydropteridine triphosphate + H2O => Dihydroneopterin monophosphate + H+ + Diphosphate | cytosol | 3.6.1.67 | WP_005381953.1 or WP_014230810.1 or WP_014233353.1 or WP_065302495.1 | -
Dihydroneopterin monophosphate dephosphorylase | Dihydroneopterin monophosphate + H2O => Dihydroneopterin + Phosphate | cytosol | 3.6.1.- | WP_005381953.1 or WP_014233353.1 or WP_065302495.1 or WP_065303806.1 | -
Dihydroneopterin aldolase reversible | Dihydroneopterin <=> 6-hydroxymethyl dihydropterin + Glycolaldehyde | cytosol | 4.1.2.25 | WP_014230757.1 | -
6-hydroxymethyl-dihydropterin pyrophosphokinase | 6-hydroxymethyl dihydropterin + ATP => 6-hydroxymethyl-dihydropterin pyrophosphate + AMP + H+ | cytosol | 2.7.6.3 | WP_014232935.1 or WP_065301942.1 | -
GTP cyclohydrolase II (25drapp) | GTP + 3 H2O => 2,5-Diamino-6-(ribosylamino)-4-(3H)-pyrimidinone 5'-phosphate + Formate + 2 H+ + Diphosphate | cytosol | 3.5.4.25 | WP_020335545.1 | -
Diaminohydroxyphosphoribosylaminopryrimidine deaminase (25drapp) | 2,5-Diamino-6-(ribosylamino)-4-(3H)-pyrimidinone 5'-phosphate + H+ + H2O => 5-Amino-6-(5'-phosphoribosylamino)uracil + Ammonium | cytosol | 3.5.4.26 | WP_014234077.1 or WP_065302036.1 | -
5-amino-6-(5-phosphoribosylamino)uracil reductase | 5-Amino-6-(5'-phosphoribosylamino)uracil + H+ + Nicotinamide adenine dinucleotide phosphate - reduced => 5-Amino-6-(5'-phosphoribitylamino)uracil + Nicotinamide adenine dinucleotide phosphate | cytosol | 1.1.1.193 | WP_014234077.1 or WP_065302036.1 | -
Pyrimidine phosphatase | 5-Amino-6-(5'-phosphoribitylamino)uracil + H2O => 4-(1-D-Ribitylamino)-5-aminouracil + Phosphate | cytosol | 3.1.3.- | - | -
GTP diphosphokinase | ATP + GTP => AMP + Guanosine 3'-diphosphate 5'-triphosphate + H+ | cytosol | 2.7.6.5 | WP_014232988.1 or WP_065302013.1 | -
Guanosine 3'-diphosphate 5'-triphosphate 3'-diphosphatase | Guanosine 3'-diphosphate 5'-triphosphate + H2O => GTP + Diphosphate | cytosol | 3.1.7.2 | WP_014230559.1 | -
Guanosine-5'-triphosphate,3'-diphosphate diphosphatase | Guanosine 3'-diphosphate 5'-triphosphate + H2O => H+ + Phosphate + Guanosine 3',5'-bis(diphosphate) | cytosol | 3.6.1.40 | WP_065296381.1 or WP_065303017.1 | -
Hydroxyethylthiazole kinase | 4-Methyl-5-(2-hydroxyethyl)-thiazole + ATP => 4-Methyl-5-(2-phosphoethyl)-thiazole + ADP + H+ | cytosol | 2.7.1.50 | WP_065303217.1 | -
Hydroxymethylpyrimidine kinase (ATP) | 4-Amino-5-hydroxymethyl-2-methylpyrimidine + ATP => 4-Amino-2-methyl-5-phosphomethylpyrimidine + ADP + H+ | cytosol | 2.7.1.49 | WP_014231105.1 or WP_020335114.1 or WP_065303992.1 | -
Isochorismate synthase | Chorismate <=> Isochorismate | cytosol | 5.4.4.2 | WP_065302118.1 or WP_081280996.1 | -
Isochorismatase | H2O + Isochorismate => 2,3-Dihydro-2,3-dihydroxybenzoate + Pyruvate | cytosol | 3.3.2.1 | WP_065302099.1 | -
2,3-dihydro-2,3-dihydroxybenzoate dehydrogenase | 2,3-Dihydro-2,3-dihydroxybenzoate + Nicotinamide adenine dinucleotide <=> 2,3-Dihydroxybenzoate + H+ + Nicotinamide adenine dinucleotide - reduced | cytosol | 1.3.1.28 | WP_065302096.1 | -
2,3-dihydroxybenzoate adenylate synthase | 2,3-Dihydroxybenzoate + ATP + H+ => (2,3-Dihydroxybenzoyl)adenylate + Diphosphate | cytosol | 2.7.7.58 | WP_155759545.1 | -
Enterochelin synthase | 3 (2,3-Dihydroxybenzoyl)adenylate + 3 L-seryl-AMP => 6 AMP + Enterochelin + 9 H+ | cytosol | - | WP_065302102.1 | -
Enterochelin synthase | 3 (2,3-Dihydroxybenzoyl)adenylate + 3 L-seryl-AMP => 6 AMP + Enterochelin + 6 H+ | cytosol | - | WP_065302102.1 | -
Lipoyl(octanoyl) transferase | H+ + Octanoyl-ACP (n-C8:0ACP) => Acyl carrier protein + Octanoate (protein bound) | cytosol | - | WP_014231043.1 | -
3-methyl-2-oxobutanoate hydroxymethyltransferase | 3-Methyl-2-oxobutanoate + H2O + 5,10-Methylenetetrahydrofolate => 2-Dehydropantoate + 5,6,7,8-Tetrahydrofolate | cytosol | 2.1.2.11 | WP_020333937.1 | -
2-dehydropantoate 2-reductase | 2-Dehydropantoate + H+ + Nicotinamide adenine dinucleotide phosphate - reduced => Nicotinamide adenine dinucleotide phosphate + (R)-Pantoate | cytosol | 1.1.1.169 | WP_014230444.1 or WP_065302417.1 or WP_065302794.1 | -
NAD diphosphatase | H2O + Nicotinamide adenine dinucleotide => AMP + 2 H+ + NMN | cytosol | 3.6.1.9 | WP_065302077.1 or WP_065302989.1 | -
NAD kinase | ATP + Nicotinamide adenine dinucleotide => ADP + H+ + Nicotinamide adenine dinucleotide phosphate | cytosol | 2.7.1.23 | WP_014230981.1 | -
NAD synthase (nh3) | ATP + Deamino-NAD+ + Ammonium => AMP + H+ + Nicotinamide adenine dinucleotide + Diphosphate | cytosol | 6.3.1.5 | WP_065298221.1 or WP_065303429.1 or WP_081281008.1 | -
Nmn hydrolysis | H2O + NMN => Phosphate + N Ribosylnicotinamide C11H15N2O5 | extracellular space | 3.1.3.5 | WP_014232353.1 or WP_014233128.1 | -
Nicotinamidase | H2O + Nicotinamide => Nicotinate + Ammonium | cytosol | 3.5.1.19 | WP_065297885.1 | -
Nicotinic acid mononucleotide pyrophosphorylase | ATP + H2O + Nicotinate + 5-Phospho-alpha-D-ribose 1-diphosphate => ADP + Nicotinate D-ribonucleotide + Phosphate + Diphosphate | cytosol | 6.3.4.21 | WP_065304007.1 | -
Octanoate non-lipoylated apo domain ligase | ATP + H+ + Octanoate (n-C8:0) => AMP + Octanoate (protein bound) + Diphosphate | cytosol | - | WP_014232863.1 | -
Pyridoxamine kinase | ATP + Pyridoxamine => ADP + H+ + Pyridoxamine 5'-phosphate | cytosol | 2.7.1.35 | WP_065303992.1 | -
(L-seryl)adenylate synthase | ATP + H+ + L-Serine <=> Diphosphate + L-seryl-AMP | cytosol | - | WP_065302100.1 | -
Thiamine kinase | ATP + Thiamin => ADP + H+ + Thiamin monophosphate | cytosol | 2.7.1.89 | WP_020332842.1 | -
Tyrosine lyase | S-Adenosyl-L-methionine + Nicotinamide adenine dinucleotide phosphate - reduced + L-Tyrosine => P-Cresol + 5'-Deoxyadenosine + Dehydroglycine + H+ + L-Methionine + Nicotinamide adenine dinucleotide phosphate | cytosol | 4.1.99.19 | WP_024372573.1 | -

Genes: WP_065296869.1, WP_014230833.1, WP_065301969.1, WP_014230819.1, WP_065297082.1, WP_065299937.1, WP_014233193.1, WP_065302573.1, WP_014231041.1, WP_065303555.1, WP_065296104.1, WP_014230655.1, WP_014235069.1, WP_020333407.1, WP_014234077.1, WP_065302036.1, WP_065296693.1, WP_014233002.1, WP_065303366.1, WP_065296822.1, WP_065302507.1, WP_014231463.1, WP_014232502.1, WP_167351912.1, WP_020334038.1, WP_014232530.1, WP_065303095.1, WP_020333539.1, WP_065301824.1, WP_065303111.1, WP_014231011.1, WP_014233750.1, WP_020335545.1, WP_065302096.1, WP_155759545.1, WP_014230714.1, WP_065302713.1, WP_014230656.1, WP_065301908.1, WP_014231234.1, WP_014231359.1, WP_014230757.1, WP_065302837.1, WP_065302039.1, WP_020335931.1, WP_065302631.1, WP_005381953.1, WP_014233353.1, WP_065302495.1, WP_065303806.1, WP_014230810.1, WP_065302868.1, WP_014230444.1, WP_065302417.1, WP_065302794.1, WP_065302773.1, WP_065302038.1, WP_014232584.1, WP_014233020.1, WP_065303006.1, WP_065302102.1, WP_014233344.1, WP_014233129.1, WP_014233128.1, WP_020335086.1, WP_065302080.1, WP_014230866.1, WP_014233684.1, WP_065303373.1, WP_014232904.1, WP_014230559.1, WP_014232988.1, WP_065300190.1, WP_020333322.1, WP_065302061.1, WP_065302858.1, WP_020336250.1, WP_065302552.1, WP_065302894.1, WP_014233818.1, WP_065296381.1, WP_065303017.1, WP_065302013.1, WP_065297520.1, WP_065303702.1, WP_065303849.1, WP_065303217.1, WP_065303014.1, WP_014231105.1, WP_020335114.1, WP_065303992.1, WP_014232935.1, WP_065301942.1, WP_065303477.1, WP_014230929.1, WP_014230930.1, WP_014234012.1, WP_065303013.1, WP_014230931.1, WP_065302118.1, WP_081280996.1, WP_065302099.1, WP_065297896.1, WP_014231043.1, WP_014231042.1, WP_014230940.1, WP_014233608.1, WP_014231139.1, WP_065301973.1, WP_014232982.1, WP_014232983.1, WP_020335669.1, WP_020333937.1, WP_014232531.1, WP_020335667.1, WP_065302797.1, WP_065303365.1, WP_065302077.1, WP_065302989.1, WP_014230981.1, WP_065298221.1, WP_065303429.1, WP_081281008.1, WP_065304007.1, WP_014232353.1, WP_065297885.1, WP_065302863.1, WP_014233705.1, WP_014230710.1, WP_014232863.1, WP_065302230.1, WP_065303016.1, WP_065296106.1, WP_065302119.1, WP_065302859.1, WP_014235106.1, WP_065303370.1, WP_065299089.1, WP_014232992.1, WP_065302716.1, WP_065297508.1, WP_031779279.1, WP_065301838.1, WP_065301793.1, WP_065302054.1, WP_065301843.1, WP_065297529.1, WP_020332896.1, WP_065303786.1, WP_014231012.1, WP_065296816.1, WP_020333699.1, WP_065302796.1, WP_065302795.1, WP_065302100.1, WP_065300639.1, WP_065302120.1, WP_014230680.1, WP_065303567.1, WP_065302121.1, WP_020336155.1, WP_020333701.1, WP_014231378.1, WP_065302652.1, WP_024372573.1, WP_065302040.1, WP_065303029.1, WP_065303115.1, WP_065303030.1, WP_014232806.1, WP_020332842.1, WP_065303031.1, WP_065303216.1, WP_014232761.1, WP_014233342.1, WP_014233341.1, WP_020334704.1